# Biosynthesis of cofactors - Aeromonas rivuli (part 2 of 2)
KEGG pathway ariv01240
Organism: Aeromonas rivuli (Prokaryotes > Bacteria > other Gammaproteobacteria > Aeromonas)
The steps and any description are KEGG's general ones. This genome's genes are matched to them by orthology.

De novo pyrimidine biosynthesis, glutamine (+ PRPP) => UMP (module M00051, complete in this genome):
Step 4: (S)-Dihydroorotate => Orotate. (S)-Dihydroorotate + Quinone <=> Orotate + Hydroquinone (R01868, EC 1.3.5.2). Catalysed by dihydroorotate dehydrogenase: pyrD (KYK33_10085).
Step 5: Orotate + 5-Phospho-alpha-D-ribose 1-diphosphate => Orotidine 5'-phosphate. Orotidine 5'-phosphate + Diphosphate <=> Orotate + 5-Phospho-alpha-D-ribose 1-diphosphate (R01870, EC 2.4.2.10). Catalysed by orotate phosphoribosyltransferase: pyrE (KYK33_19470).
Step 6: Orotidine 5'-phosphate => UMP. Orotidine 5'-phosphate <=> UMP + CO2 (R00965, EC 4.1.1.23). Catalysed by orotidine-5'-phosphate decarboxylase: pyrF (KYK33_08740).

Pyrimidine ribonucleotide biosynthesis, UMP => UDP/UTP,CDP/CTP (module M00052, complete in this genome):
Step 1: UMP <=> UDP. ATP + UMP <=> ADP + UDP (R00158, EC 2.7.4.22). Catalysed by uridylate kinase: pyrH (KYK33_14855).
Step 2: UDP <=> UTP. ATP + UDP <=> ADP + UTP (R00156, EC 2.7.4.6). Catalysed by nucleoside-diphosphate kinase: ndk (KYK33_08450).
Step 3: UTP => CTP. ATP + UTP + Ammonia <=> ADP + Orthophosphate + CTP (R00571, EC 6.3.4.2). Catalysed by CTP synthase: pyrG (KYK33_16650). Alternatively: ATP + UTP + L-Glutamine + H2O <=> ADP + Orthophosphate + CTP + L-Glutamate (R00573, EC 6.3.4.2). Catalysed by CTP synthase: pyrG.
Step 4: CTP <=> CDP. ATP + CDP <=> ADP + CTP (R00570, EC 2.7.4.6). Catalysed by nucleoside-diphosphate kinase: ndk.

NAD biosynthesis, aspartate => quinolinate => NAD (module M00115, complete in this genome):
Step 1: L-Aspartate => Iminoaspartate. L-Aspartate + Oxygen <=> Iminoaspartate + Hydrogen peroxide (R00481, EC 1.4.3.16). Catalysed by L-aspartate oxidase: nadB (KYK33_16735).
Step 2: Iminoaspartate => Quinolinate. Quinolinate + 2 H2O + Orthophosphate <=> Iminoaspartate + Glycerone phosphate (R04292, EC 2.5.1.72). Catalysed by quinolinate synthase: nadA (KYK33_03720).
Step 3: Quinolinate => Nicotinate D-ribonucleotide. Nicotinate D-ribonucleotide + Diphosphate + CO2 <=> Quinolinate + 5-Phospho-alpha-D-ribose 1-diphosphate (R03348, EC 2.4.2.19). Catalysed by nicotinate-nucleotide pyrophosphorylase (carboxylating): nadC (KYK33_02595).
Step 4: Nicotinate D-ribonucleotide => Deamino-NAD+. ATP + Nicotinate D-ribonucleotide <=> Diphosphate + Deamino-NAD+ (R03005, EC 2.7.7.18). Catalysed by nicotinate-nucleotide adenylyltransferase: nadD (KYK33_15775).
Step 5: Deamino-NAD+ => NAD+. ATP + Deamino-NAD+ + L-Glutamine + H2O <=> AMP + Diphosphate + NAD+ + L-Glutamate (R00257, EC 6.3.5.1). Catalysed by NAD+ synthase (glutamine-hydrolysing): KYK33_17195.

Coenzyme A biosynthesis, pantothenate => CoA (module M00120, complete in this genome):
Step 1: Pantothenate => D-4'-Phosphopantothenate. ATP + Pantothenate <=> ADP + D-4'-Phosphopantothenate (R03018, EC 2.7.1.33). Catalysed by type I pantothenate kinase: coaA (KYK33_01015).
Step 2: D-4'-Phosphopantothenate => (R)-4'-Phosphopantothenoyl-L-cysteine. CTP + D-4'-Phosphopantothenate + L-Cysteine <=> CMP + Diphosphate + (R)-4'-Phosphopantothenoyl-L-cysteine (R04231, EC 6.3.2.5). Catalysed by phosphopantothenoylcysteine decarboxylase / phosphopantothenate---cysteine ligase: coaBC (KYK33_19450).
Step 3: (R)-4'-Phosphopantothenoyl-L-cysteine => Pantetheine 4'-phosphate. (R)-4'-Phosphopantothenoyl-L-cysteine <=> Pantetheine 4'-phosphate + CO2 (R03269, EC 4.1.1.36). Catalysed by phosphopantothenoylcysteine decarboxylase / phosphopantothenate---cysteine ligase: coaBC.
Step 4: Pantetheine 4'-phosphate => Dephospho-CoA. ATP + Pantetheine 4'-phosphate <=> Diphosphate + Dephospho-CoA (R03035, EC 2.7.7.3). Catalysed by pantetheine-phosphate adenylyltransferase: coaD (KYK33_19415).
Step 5: Dephospho-CoA => CoA. ATP + Dephospho-CoA <=> ADP + CoA (R00130, EC 2.7.1.24). Catalysed by dephospho-CoA kinase: coaE (KYK33_02570).

Biotin biosynthesis, pimeloyl-ACP/CoA => biotin (module M00123, complete in this genome):
Step 1: Pimeloyl-[acyl-carrier protein] => 8-Amino-7-oxononanoate. Pimeloyl-[acyl-carrier protein] + L-Alanine <=> 8-Amino-7-oxononanoate + Acyl-carrier protein + CO2 (R10124, EC 2.3.1.47). Catalysed by 8-amino-7-oxononanoate synthase: bioF (KYK33_07320).
Step 2: New starting compound: Pimeloyl-CoA => 8-Amino-7-oxononanoate. Pimeloyl-CoA + L-Alanine <=> 8-Amino-7-oxononanoate + CoA + CO2 (R03210, EC 2.3.1.47). Catalysed by 8-amino-7-oxononanoate synthase: bioF.
Step 3: 8-Amino-7-oxononanoate => 7,8-Diaminononanoate. S-Adenosyl-L-methionine + 8-Amino-7-oxononanoate <=> S-Adenosyl-4-methylthio-2-oxobutanoate + 7,8-Diaminononanoate (R03231, EC 2.6.1.62). Catalysed by adenosylmethionine---8-amino-7-oxononanoate aminotransferase: bioA (KYK33_07310).
Step 4: 7,8-Diaminononanoate => Dethiobiotin. ATP + 7,8-Diaminononanoate + CO2 <=> ADP + Orthophosphate + Dethiobiotin (R03182, EC 6.3.3.3). Catalysed by dethiobiotin synthetase: bioD (KYK33_07330).
Step 5: Dethiobiotin => Biotin. Dethiobiotin + Sulfur donor + 2 S-Adenosyl-L-methionine + 2 e- + 2 H+ <=> Biotin + 2 L-Methionine + 2 5'-Deoxyadenosine (R01078, EC 2.8.1.6). Catalysed by biotin synthase: bioB (KYK33_07315).

Molybdenum cofactor biosynthesis, GTP => molybdenum cofactor (module M00880, complete in this genome):
Step 1: GTP => (8S)-3',8-Cyclo-7,8-dihydroguanosine 5'-triphosphate. GTP + S-Adenosyl-L-methionine + Reduced acceptor <=> (8S)-3',8-Cyclo-7,8-dihydroguanosine 5'-triphosphate + 5'-Deoxyadenosine + L-Methionine + Acceptor (R09394, EC 4.1.99.22). Catalysed by GTP 3',8-cyclase: moaA (KYK33_13115).
Step 2: (8S)-3',8-Cyclo-7,8-dihydroguanosine 5'-triphosphate => Precursor Z. (8S)-3',8-Cyclo-7,8-dihydroguanosine 5'-triphosphate + H2O <=> Precursor Z + Diphosphate (R11372, EC 4.6.1.17). Catalysed by cyclic pyranopterin monophosphate synthase: moaC (KYK33_13075).
Step 3: Precursor Z => Molybdopterin. Precursor Z + 2 Thiocarboxy-[sulfur-carrier protein] <=> Molybdopterin + 2 Sulfur-carrier protein (R09395, EC 2.8.1.12). Catalysed by molybdopterin synthase catalytic subunit: moaE (KYK33_13065).
Step 4: Molybdopterin => Adenylated molybdopterin. ATP + Molybdopterin <=> Diphosphate + Adenylated molybdopterin (R09726, EC 2.7.7.75). Catalysed by molybdopterin adenylyltransferase: moaB (KYK33_13080); molybdopterin adenylyltransferase: mog (KYK33_05025).
Step 5: Adenylated molybdopterin => Molybdoenzyme molybdenum cofactor. Adenylated molybdopterin + Molybdate <=> Molybdoenzyme molybdenum cofactor + AMP + H2O (R09735, EC 2.10.1.1). Catalysed by molybdopterin molybdotransferase: moeA (KYK33_13000).

Adenine ribonucleotide biosynthesis, IMP => ADP,ATP (module M00049, complete in this genome):
Step 1: IMP => N6-(1,2-Dicarboxyethyl)-AMP. GTP + IMP + L-Aspartate <=> GDP + Orthophosphate + N6-(1,2-Dicarboxyethyl)-AMP (R01135, EC 6.3.4.4). Catalysed by adenylosuccinate synthase: KYK33_06285.
Step 2: N6-(1,2-Dicarboxyethyl)-AMP => AMP. N6-(1,2-Dicarboxyethyl)-AMP <=> Fumarate + AMP (R01083, EC 4.3.2.2). Catalysed by adenylosuccinate lyase: purB (KYK33_13635).
Step 3: AMP => ADP. ATP + AMP <=> 2 ADP (R00127, EC 2.7.4.3). Catalysed by adenylate kinase: adk (KYK33_11050).
Step 4: ADP => ATP. ATP + NDP <=> ADP + Nucleoside triphosphate (R00331, EC 2.7.4.6). Catalysed by nucleoside-diphosphate kinase: ndk.

C1-unit interconversion, prokaryotes (module M00140, complete in this genome):
Step 1: Tetrahydrofolate => 5,10-Methylenetetrahydrofolate. 5,10-Methylenetetrahydrofolate + Glycine + H2O <=> Tetrahydrofolate + L-Serine (R00945, EC 2.1.2.1). Catalysed by glycine hydroxymethyltransferase: KYK33_05455.
Step 2: 5,10-Methylenetetrahydrofolate <=> 5,10-Methenyltetrahydrofolate. 5,10-Methylenetetrahydrofolate + NADP+ <=> 5,10-Methenyltetrahydrofolate + NADPH (R01220, EC 1.5.1.5). Catalysed by methylenetetrahydrofolate dehydrogenase (NADP+) / methenyltetrahydrofolate cyclohydrolase: folD (KYK33_09085).
Step 3: 5,10-Methenyltetrahydrofolate <=> 10-Formyltetrahydrofolate. 5,10-Methenyltetrahydrofolate + H2O <=> 10-Formyltetrahydrofolate + H+ (R01655, EC 3.5.4.9). Catalysed by methylenetetrahydrofolate dehydrogenase (NADP+) / methenyltetrahydrofolate cyclohydrolase: folD.
Step 4: 10-Formyltetrahydrofolate => Tetrahydrofolate. Tetrahydrofolate + Formate + ATP <=> ADP + Orthophosphate + 10-Formyltetrahydrofolate (R00943, EC 6.3.4.3). Catalysed by formate--tetrahydrofolate ligase: KYK33_12980.

Lipoic acid biosynthesis, plants and bacteria, octanoyl-ACP => dihydrolipoyl-E2/H (module M00881, complete in this genome):
Step 1: Octanoyl-[acp] => [Lipoyl-carrier protein E2]-N6-octanoyl-L-lysine. Octanoyl-[acp] + Lipoyl-carrier protein E2 <=> [Lipoyl-carrier protein E2]-N6-octanoyl-L-lysine + Acyl-carrier protein (R12427, EC 2.3.1.181). Catalysed by lipoyl(octanoyl) transferase: lipB (KYK33_15820).
Step 2: [Lipoyl-carrier protein E2]-N6-octanoyl-L-lysine => Enzyme N6-(dihydrolipoyl)lysine. [Lipoyl-carrier protein E2]-N6-octanoyl-L-lysine + [Fe-S] cluster scaffold protein carrying a [4Fe-4S]2+ cluster + 2 S-Adenosyl-L-methionine + 2 Reduced [2Fe-2S] ferredoxin + 8 H+ <=> Enzyme N6-(dihydrolipoyl)lysine + [Fe-S] cluster scaffold protein + 2 Hydrogen sulfide + 4 Fe2+ + 2 L-Methionine + 2 5'-Deoxyadenosine + 2 Oxidized [2Fe-2S] ferredoxin (R12423, EC 2.8.1.8). Catalysed by lipoyl synthase: lipA (KYK33_15825).
Step 3: From the substrate of step 1: Octanoyl-[acp] => [Glycine cleavage system H]-N6-octanoyl-L-lysine. Octanoyl-[acp] + Glycine cleavage system H <=> [Glycine cleavage system H]-N6-octanoyl-L-lysine + Acyl-carrier protein (R12428, EC 2.3.1.181). Catalysed by lipoyl(octanoyl) transferase: lipB.
Step 4: [Glycine cleavage system H]-N6-octanoyl-L-lysine => Dihydrolipoylprotein. [Glycine cleavage system H]-N6-octanoyl-L-lysine + [Fe-S] cluster scaffold protein carrying a [4Fe-4S]2+ cluster + 2 S-Adenosyl-L-methionine + 2 Reduced [2Fe-2S] ferredoxin + 8 H+ <=> Dihydrolipoylprotein + [Fe-S] cluster scaffold protein + 2 Hydrogen sulfide + 4 Fe2+ + 2 L-Methionine + 2 5'-Deoxyadenosine + 2 Oxidized [2Fe-2S] ferredoxin (R12424, EC 2.8.1.8). Catalysed by lipoyl synthase: lipA.

Glutathione biosynthesis, glutamate => glutathione (module M00118, complete in this genome):
Step 1: L-Glutamate => gamma-L-Glutamyl-L-cysteine. ATP + L-Glutamate + L-Cysteine <=> ADP + Orthophosphate + gamma-L-Glutamyl-L-cysteine (R00894, EC 6.3.2.2). Catalysed by glutamate---cysteine ligase: gshA (KYK33_17080).
Step 2: gamma-L-Glutamyl-L-cysteine => Glutathione. ATP + gamma-L-Glutamyl-L-cysteine + Glycine <=> ADP + Orthophosphate + Glutathione (R00497, EC 6.3.2.3). Catalysed by glutathione synthase: gshB (KYK33_15165).

Pimeloyl-ACP biosynthesis, BioC-BioH pathway, malonyl-ACP => pimeloyl-ACP (module M00572, partly present):
Step 1: Malonyl-[acyl-carrier protein] => Malonyl-[acp] methyl ester. S-Adenosyl-L-methionine + Malonyl-[acyl-carrier protein] <=> S-Adenosyl-L-homocysteine + Malonyl-[acp] methyl ester (R09543, EC 2.1.1.197). Catalysed by malonyl-CoA O-methyltransferase: bioC (KYK33_07325).
Step 2: Malonyl-[acp] methyl ester => 3-Ketoglutaryl-[acp] methyl ester. Malonyl-[acp] methyl ester + Malonyl-[acyl-carrier protein] <=> 3-Ketoglutaryl-[acp] methyl ester + CO2 + Acyl-carrier protein (R10115, EC 2.3.1.179, 2.3.1.41). Catalysed by 3-oxoacyl-[acyl-carrier-protein] synthase I: KYK33_05005, fabB (KYK33_09180); 3-oxoacyl-[acyl-carrier-protein] synthase II: KYK33_05020, fabF (KYK33_10310), fabF (KYK33_14270).
Step 3: 3-Ketoglutaryl-[acp] methyl ester => 3-Hydroxyglutaryl-[acp] methyl ester. 3-Ketoglutaryl-[acp] methyl ester + NADPH + H+ <=> 3-Hydroxyglutaryl-[acp] methyl ester + NADP+ (R10116, EC 1.1.1.100). Catalysed by 3-oxoacyl-[acyl-carrier protein] reductase: KYK33_05015, fabG (KYK33_10320), KYK33_11405.
Step 4: 3-Hydroxyglutaryl-[acp] methyl ester => Enoylglutaryl-[acp] methyl ester. 3-Hydroxyglutaryl-[acp] methyl ester <=> Enoylglutaryl-[acp] methyl ester + H2O (R10117, EC 4.2.1.59). Catalysed by 3-hydroxyacyl-[acyl-carrier-protein] dehydratase: fabZ (KYK33_14810).
Step 5: Enoylglutaryl-[acp] methyl ester => Glutaryl-[acp] methyl ester. Reaction R10118. No gene is listed for this step.
Step 6: Glutaryl-[acp] methyl ester => 3-Ketopimeloyl-[acp] methyl ester. Glutaryl-[acp] methyl ester + Malonyl-[acyl-carrier protein] <=> 3-Ketopimeloyl-[acp] methyl ester + CO2 + Acyl-carrier protein (R10119, EC 2.3.1.179, 2.3.1.41). Catalysed by 3-oxoacyl-[acyl-carrier-protein] synthase I: KYK33_05005, fabB; 3-oxoacyl-[acyl-carrier-protein] synthase II: KYK33_05020, fabF.
Step 7: 3-Ketopimeloyl-[acp] methyl ester => 3-Hydroxypimeloyl-[acp] methyl ester. 3-Ketopimeloyl-[acp] methyl ester + NADPH + H+ <=> 3-Hydroxypimeloyl-[acp] methyl ester + NADP+ (R10120, EC 1.1.1.100). Catalysed by 3-oxoacyl-[acyl-carrier protein] reductase: KYK33_05015, fabG, KYK33_11405.
Step 8: 3-Hydroxypimeloyl-[acp] methyl ester => Enoylpimeloyl-[acp] methyl ester. 3-Hydroxypimeloyl-[acp] methyl ester <=> Enoylpimeloyl-[acp] methyl ester + H2O (R10121, EC 4.2.1.59). Catalysed by 3-hydroxyacyl-[acyl-carrier-protein] dehydratase: fabZ.
Step 9: Enoylpimeloyl-[acp] methyl ester => Pimeloyl-[acyl-carrier protein] methyl ester. Reaction R10122. No gene is listed for this step.
Step 10: Pimeloyl-[acyl-carrier protein] methyl ester => Pimeloyl-[acyl-carrier protein]. Pimeloyl-[acyl-carrier protein] methyl ester + H2O <=> Pimeloyl-[acyl-carrier protein] + Methanol (R09725, EC 3.1.1.85). Catalysed by pimeloyl-[acyl-carrier protein] methyl ester esterase: bioH (KYK33_18635).

Pantothenate biosynthesis, valine/L-aspartate => pantothenate (module M00119, partly present):
Step 1: L-Valine <=> 3-Methyl-2-oxobutanoic acid. L-Valine + 2-Oxoglutarate <=> 3-Methyl-2-oxobutanoic acid + L-Glutamate (R01214, EC 2.6.1.42). Catalysed by branched-chain amino acid aminotransferase: KYK33_00570.
Step 2: 3-Methyl-2-oxobutanoic acid => 2-Dehydropantoate. 5,10-Methylenetetrahydrofolate + 3-Methyl-2-oxobutanoic acid + H2O <=> Tetrahydrofolate + 2-Dehydropantoate (R01226, EC 2.1.2.11). Catalysed by 3-methyl-2-oxobutanoate hydroxymethyltransferase: panB (KYK33_04095).
Step 3: 2-Dehydropantoate => (R)-Pantoate. (R)-Pantoate + NADP+ <=> 2-Dehydropantoate + NADPH + H+ (R02472, EC 1.1.1.169). Catalysed by 2-dehydropantoate 2-reductase: KYK33_15100.
Step 4: New starting compound: L-Aspartate => beta-Alanine. Reaction R00489. No gene is listed for this step.
Step 5: (R)-Pantoate + beta-Alanine => Pantothenate. ATP + (R)-Pantoate + beta-Alanine <=> AMP + Diphosphate + Pantothenate (R02473, EC 6.3.2.1). Catalysed by pantoate--beta-alanine ligase: panC (KYK33_04090).

Further reactions:
* Cob(II)yrinate a,c diamide => Adenosyl cobyrinate a,c diamide. 2 ATP + 2 Cob(II)yrinate a,c diamide + [Reduced NADPH---hemoprotein reductase] <=> 2 Triphosphate + 2 Adenosyl cobyrinate a,c diamide + [Oxidized NADPH---hemoprotein reductase] (R12184, EC 2.5.1.17). Catalysed by cob(I)alamin adenosyltransferase: KYK33_08770, KYK33_19145.
* Adenosyl cobyrinate hexaamide => Adenosyl cobinamide. ATP + Adenosyl cobyrinate hexaamide + (R)-1-Aminopropan-2-ol <=> ADP + Orthophosphate + Adenosyl cobinamide (R07302, EC 6.3.1.10). Catalysed by adenosylcobinamide-phosphate synthase: KYK33_12455.
* Adenosyl cobyrinate hexaamide => Adenosyl cobinamide phosphate. Adenosyl cobyrinate hexaamide + D-1-Aminopropan-2-ol O-phosphate + ATP <=> Adenosyl cobinamide phosphate + ADP + Orthophosphate (R06529, EC 6.3.1.10). Catalysed by adenosylcobinamide-phosphate synthase: KYK33_12455.
* Coproporphyrin III => Fe-coproporphyrin III. Fe-coproporphyrin III + 2 H+ <=> Coproporphyrin III + Fe2+ (R11329, EC 4.99.1.9). Catalysed by protoporphyrin/coproporphyrin ferrochelatase: hemH.
* D-Fructose 6-phosphate => D-Mannose 6-phosphate. D-Mannose 6-phosphate <=> D-Fructose 6-phosphate (R00772, EC 5.3.1.8). Catalysed by mannose-6-phosphate isomerase: manA (KYK33_13575).
* D-Glucose 1-phosphate => UDP-glucose. UTP + D-Glucose 1-phosphate <=> Diphosphate + UDP-glucose (R00289, EC 2.7.7.9). Catalysed by UTP--glucose-1-phosphate uridylyltransferase: galU (KYK33_04255).
* UDP-glucose => UDP-glucuronate. UDP-glucose + H2O + 2 NAD+ <=> UDP-glucuronate + 2 NADH + 2 H+ (R00286, EC 1.1.1.22). Catalysed by UDPglucose 6-dehydrogenase: KYK33_13440.
* Thiamin monophosphate => Thiamine. Thiamin monophosphate + H2O <=> Thiamine + Orthophosphate (R02135, EC 3.1.3.1). Catalysed by alkaline phosphatase: KYK33_07840, KYK33_07845.
* 8-Amino-7-(carboxyamino)nonanoate => Dethiobiotin. 8-Amino-7-(carboxyamino)nonanoate + ATP <=> Dethiobiotin + ADP + Orthophosphate (R12934, EC 6.3.3.3). Catalysed by dethiobiotin synthetase: bioD.
* Chorismate => 4-Amino-4-deoxychorismate. Chorismate + L-Glutamine <=> 4-Amino-4-deoxychorismate + L-Glutamate (R01716, EC 2.6.1.85). Catalysed by para-aminobenzoate synthetase component II: KYK33_15365; para-aminobenzoate synthetase component I: pabB (KYK33_09325).
* 4-Amino-4-deoxychorismate => 4-Aminobenzoate. 4-Amino-4-deoxychorismate <=> 4-Aminobenzoate + Pyruvate (R05553, EC 4.1.3.38). Catalysed by 4-amino-4-deoxychorismate lyase: pabC (KYK33_10305).
* Phylloquinone => Phylloquinol. Phylloquinone + NADH + H+ <=> Phylloquinol + NAD+ (R03816, EC 1.6.5.2). Catalysed by NAD(P)H dehydrogenase (quinone): KYK33_03895.
* Heme => Heme O. Heme + H2O + trans,trans-Farnesyl diphosphate <=> Heme O + Diphosphate (R07411, EC 2.5.1.141). Catalysed by heme o synthase: cyoE (KYK33_07010), cyoE (KYK33_19295).
* Heme O => Heme A. Heme O + H2O + 2 Acceptor <=> Heme A + 2 Reduced acceptor (R07412, EC 1.17.99.9). Catalysed by heme a synthase: KYK33_19300.
* GTP => 7,8-Dihydroneopterin 3'-triphosphate. GTP + H2O <=> 7,8-Dihydroneopterin 3'-triphosphate + Formate (R00424, EC 3.5.4.16). Catalysed by GTP cyclohydrolase IA: folE.
* 4-Methyl-5-(2-phosphooxyethyl)thiazole + 4-Amino-5-hydroxymethyl-2-methylpyrimidine diphosphate => Thiamin monophosphate. 4-Amino-5-hydroxymethyl-2-methylpyrimidine diphosphate + 4-Methyl-5-(2-phosphooxyethyl)thiazole <=> Diphosphate + Thiamin monophosphate (R03223, EC 2.5.1.3). Catalysed by hydroxymethylpyrimidine kinase / phosphomethylpyrimidine kinase / thiamine-phosphate diphosphorylase: thiE.
* Menaquinone => Menaquinol. Menaquinone + H+ + NADH <=> Menaquinol + NAD+ (R02964, EC 1.6.5.2). Catalysed by NAD(P)H dehydrogenase (quinone): KYK33_03895.
* NAD+ => NADP+. ATP + NAD+ <=> ADP + NADP+ (R00104, EC 2.7.1.23). Catalysed by NAD+ kinase: nadK (KYK33_06850).
* Dihydrofolate <=> Folate. Dihydrofolate + NAD+ <=> Folate + NADH + H+ (R02235, EC 1.5.1.3). Catalysed by dihydrofolate reductase: folA.
* Folate => Tetrahydrofolate. Tetrahydrofolate + 2 NAD+ <=> Folate + 2 NADH + 2 H+ (R00937, EC 1.5.1.3). Catalysed by dihydrofolate reductase: folA.
* Tetrahydrofolate <=> THF-L-glutamate. ATP + Tetrahydrofolate + L-Glutamate <=> ADP + Orthophosphate + THF-L-glutamate (R00942, EC 6.3.2.17). Catalysed by dihydrofolate synthase / folylpolyglutamate synthase: folC.
* Folate => Tetrahydrofolate. Tetrahydrofolate + 2 NADP+ <=> Folate + 2 NADPH + 2 H+ (R00940, EC 1.5.1.3). Catalysed by dihydrofolate reductase: folA.
* Dihydrofolate <=> Folate. Dihydrofolate + NADP+ <=> Folate + NADPH + H+ (R02236, EC 1.5.1.3). Catalysed by dihydrofolate reductase: folA.
* UDP-glucuronate <=> UDP-D-galacturonate (R01385, EC 5.1.3.6). Catalysed by UDP-glucuronate 4-epimerase: KYK33_13435.
* Thiamine => 5-(2-Hydroxyethyl)-4-methylthiazole + 4-Amino-5-hydroxymethyl-2-methylpyrimidine. Thiamine + H2O <=> 4-Amino-5-hydroxymethyl-2-methylpyrimidine + 5-(2-Hydroxyethyl)-4-methylthiazole + H+ (R02133, EC 3.5.99.2). Catalysed by thiaminase (transcriptional activator TenA): KYK33_16795.
* 4-Amino-5-hydroxymethyl-2-methylpyrimidine => 4-Amino-2-methyl-5-(phosphooxymethyl)pyrimidine. ATP + 4-Amino-5-hydroxymethyl-2-methylpyrimidine <=> ADP + 4-Amino-2-methyl-5-(phosphooxymethyl)pyrimidine (R03471, EC 2.7.1.49). Catalysed by hydroxymethylpyrimidine kinase / phosphomethylpyrimidine kinase / thiamine-phosphate diphosphorylase: thiE.
* Enzyme N6-(dihydrolipoyl)lysine <=> Enzyme N6-(lipoyl)lysine. Enzyme N6-(dihydrolipoyl)lysine + NAD+ <=> Enzyme N6-(lipoyl)lysine + NADH + H+ (R07618, EC 1.8.1.4). Catalysed by dihydrolipoyl dehydrogenase: lpdA (KYK33_02625).
* Pyridoxal <=> Pyridoxal phosphate. ATP + Pyridoxal <=> ADP + Pyridoxal phosphate (R00174, EC 2.7.1.35). Catalysed by pyridoxine kinase: pdxY (KYK33_09555).
* L-Methionine => S-Adenosyl-L-methionine. Orthophosphate + Diphosphate + S-Adenosyl-L-methionine <=> ATP + L-Methionine + H2O (R00177, EC 2.5.1.6). Catalysed by S-adenosylmethionine synthetase: metK (KYK33_15145).
* Nicotinamide => Nicotinate. Nicotinamide + H2O <=> Nicotinate + Ammonia (R01268, EC 3.5.1.19). Catalysed by nicotinamidase/pyrazinamidase: KYK33_00530.
* Nicotinate => Nicotinate D-ribonucleotide. Nicotinate D-ribonucleotide + Diphosphate + ADP + Orthophosphate <=> Nicotinate + 5-Phospho-alpha-D-ribose 1-diphosphate + ATP + H2O + H+ (R01724, EC 6.3.4.21). Catalysed by nicotinate phosphoribosyltransferase: pncB (KYK33_00525).
* Cob(I)alamin => Cobamide coenzyme. ATP + Cob(I)alamin <=> Triphosphate + Cobamide coenzyme (R01492, EC 2.5.1.17). Catalysed by cob(I)alamin adenosyltransferase: KYK33_08770, KYK33_19145.
* Pyridoxine <=> Pyridoxine phosphate. ATP + Pyridoxine <=> ADP + Pyridoxine phosphate (R01909, EC 2.7.1.35). Catalysed by pyridoxine kinase: pdxY.
* 3-(4-Hydroxyphenyl)pyruvate => Homogentisate. 3-(4-Hydroxyphenyl)pyruvate + Oxygen <=> Homogentisate + CO2 (R02521, EC 1.13.11.27). Catalysed by 4-hydroxyphenylpyruvate dioxygenase: hppD (KYK33_08635).
* L-Cysteine => [Enzyme]-S-sulfanylcysteine. [Enzyme]-cysteine + L-Cysteine <=> [Enzyme]-S-sulfanylcysteine + L-Alanine (R07460, EC 2.8.1.7). Catalysed by cysteine desulfurase: KYK33_08410.
* Octanoic acid => [Lipoyl-carrier protein E2]-N6-octanoyl-L-lysine. ATP + Octanoic acid + Lipoyl-carrier protein E2 <=> [Lipoyl-carrier protein E2]-N6-octanoyl-L-lysine + AMP + Diphosphate (R12429, EC 6.3.1.20). Catalysed by lipoate---protein ligase: KYK33_06905.
* 7,8-Dihydrobiopterin => Tetrahydrobiopterin. Tetrahydrobiopterin + NADP+ <=> 7,8-Dihydrobiopterin + NADPH + H+ (R11765, EC 1.5.1.3). Catalysed by dihydrofolate reductase: folA.
* THF-polyglutamate <=> THF-polyglutamate. ATP + THF-polyglutamate(n) + L-Glutamate <=> ADP + Orthophosphate + THF-polyglutamate(n+1) (R04241, EC 6.3.2.17). Catalysed by dihydrofolate synthase / folylpolyglutamate synthase: folC.

Other genes on the map:
* KYK33_08390: SCP2 sterol-binding domain-containing protein [K24843]

Modules complete in this genome:
* Riboflavin biosynthesis, plants and bacteria, GTP => riboflavin/FMN/FAD (M00125)
* Tetrahydrofolate biosynthesis, GTP => THF (M00126)
* Thiamine biosynthesis, prokaryotes, AIR (+ DXP/tyrosine) => TMP/TPP (M00127)
* Adenine ribonucleotide biosynthesis, IMP => ADP,ATP (M00049)
* De novo pyrimidine biosynthesis, glutamine (+ PRPP) => UMP (M00051)
* Pyrimidine ribonucleotide biosynthesis, UMP => UDP/UTP,CDP/CTP (M00052)
* C1-unit interconversion, prokaryotes (M00140)
* NAD biosynthesis, aspartate => quinolinate => NAD (M00115)
* Menaquinone biosynthesis, chorismate (+ polyprenyl-PP) => menaquinol (M00116)
* Ubiquinone biosynthesis, prokaryotes, chorismate (+ polyprenyl-PP) => ubiquinol (M00117)
* Glutathione biosynthesis, glutamate => glutathione (M00118)
* Coenzyme A biosynthesis, pantothenate => CoA (M00120)
* Heme biosynthesis, plants and bacteria, glutamate => heme (M00121)
* Biotin biosynthesis, pimeloyl-ACP/CoA => biotin (M00123)
* Pyridoxal phosphate biosynthesis, erythrose-4P => pyridoxal-P (M00124)
* Siroheme biosynthesis, glutamyl-tRNA => siroheme (M00846)
* Lipoic acid biosynthesis, plants and bacteria, octanoyl-ACP => dihydrolipoyl-E2/H (M00881)
* Molybdenum cofactor biosynthesis, GTP => molybdenum cofactor (M00880)
* Ubiquinone biosynthesis, O2-independent, prokaryotes, chorismate (+ polyprenyl-PP) => ubiquinol (M00989)
